FATTY ACID METABOLISM in an organism or community that the file does not name (part 3 of 8)
Subsystem of reduced_model_S42 (LewisLabUCSD/iCHO3K), a genome-scale metabolic model of an organism or community that the file does not name. It holds 1426 reactions and 129 genes.

- h2o + 2,6-dimethyl-trans-2-heptenoyl coenzyme a ⇌ 3(s)-hydroxy-2(s),6-dimethyl-heptanoyl coenzyme a in the mitochondrion. Enoyl Coenzyme A Hydratase, encoded by Echs1 or Hadha or Ehhadh.
- NAD+ + 3(s)-hydroxy-2(s),6-dimethyl-heptanoyl coenzyme a ⇌ H+ + NADH + 3-oxo-(2s)-methylisocapryloyl coenzyme a in the mitochondrion. 3-Hydroxyacyl Coenzyme A Dehydrogenase, encoded by Hadha or Ehhadh or Hadh or Hsd17b10 or Hadhb.
- NAD+ + 3(s)-hydroxy-4(r),8-dimethyl-nonanoyl coenzyme a ⇌ H+ + NADH + 3-oxo-4(r),8-dimethyl-nonanoyl-coa in the mitochondrion. 3-Hydroxyacyl Coenzyme A Dehydrogenase, encoded by Hadha or Ehhadh or Hadh or Hsd17b10 or Hadhb.
- FAD + 4,8 dimethylnonanoyl-coa ⇌ FADH2 + 4(r),8-dimethyl-trans-2-nonenoyl coenzyme a in the mitochondrion. RE3184M, encoded by Acadm or Acadl or Acadsb or Acad11.
- h2o + 4(r),8-dimethyl-trans-2-nonenoyl coenzyme a ⇌ 3(s)-hydroxy-4(r),8-dimethyl-nonanoyl coenzyme a in the mitochondrion. Enoyl Coenzyme A Hydratase, encoded by Echs1 or Hadha or Ehhadh.
- h2o + CoA + NAD+ + FAD + 4,8 dimethylnonanoyl-coa → acetyl-coa + H+ + NADH + FADH2 + 2,6 dimethylheptanoyl-coa in the mitochondrion. Beta oxidation of long chain fatty acid, encoded by Acadm or Acadl or (Acadvl and Hadha and Hadhb and Decr1 and Eci1) or LOC100773350 or Eci2.
- FAD + 4,8 dimethylnonanoyl-coa → 2 H+ + FADH2 + 4(r),8-dimethyl-trans-2-nonenoyl coenzyme a in the mitochondrion. Medium-Chain Acyl Coenzyme A Dehydrogenase, encoded by Acadl or Acadm.
- l-carnitine + eicosatetranoyl coenzyme a ⇌ CoA + eicosatetranoyl carnitine in the cytosol. carnitine O-palmitoyltransferase, encoded by Cpt1c or Cpt1b or Cpt1a.
- eicosatetranoyl carnitine [cytosol] → eicosatetranoyl carnitine [mitochondrion]. transport into the mitochondria (carnitine), encoded by Slc25a20.
- CoA + eicosatetranoyl carnitine → l-carnitine + eicosatetranoyl coenzyme a in the mitochondrion. carnitine fatty-acyl transferase (eicosatetranoyl carnitine), encoded by Cpt2.
- FAD + eicosatetranoyl coenzyme a → FADH2 + eicosa-2e,8z,11z,14z,17z-pentaenoyl-coa in the mitochondrion. acyl-CoA dehydrogenase (n-3,C20:4), encoded by Acadvl.
- h2o + eicosa-2e,8z,11z,14z,17z-pentaenoyl-coa ⇌ 3(s)-hydroxy-all-cis-8,11,14,17-eicosatetraenoyl-coa in the mitochondrion. 3-hydroxyacyl-CoA dehydratase (n-3,C20:4), encoded by Hadha.
- NAD+ + 3(s)-hydroxy-all-cis-8,11,14,17-eicosatetraenoyl-coa → H+ + NADH + 3-oxo-eicosa-8,11,14,17-all-cis-tetraenoyl-coa in the mitochondrion. 3-hydroxyacyl-CoA dehydrogenase (n-3,C20:4), encoded by Hadha.
- CoA + 3-oxo-eicosa-8,11,14,17-all-cis-tetraenoyl-coa → acetyl-coa + stearidonyl coenzyme a in the mitochondrion. acetyl-CoA C-acyltransferase (n-3,C20:4), encoded by Acaa2 or Hadhb.
- h2o + CoA + NAD+ + FAD + eicosatetranoyl coenzyme a → acetyl-coa + H+ + NADH + FADH2 + stearidonyl coenzyme a in the mitochondrion. Beta Oxidation Fatty Acid, encoded by (Acadvl or Acadl) and Hadha and Hadhb.
- 9 h2o + 9 CoA + 9 NAD+ + 5 FAD + eicosatetranoyl coenzyme a → 10 acetyl-coa + 9 H+ + 9 NADH + 5 FADH2 in the mitochondrion. Enoyl Coenzyme A Hydratase, encoded by Hsd17b10 or Acadvl or Acadl or Acadm or Echs1 or Hadhb or Acaa2 or Acad9.
- l-carnitine + succinyl coenzyme a ⇌ CoA + succinyl carnitine in the cytosol. Succ->C4Dcc, encoded by Cpt1a or Cpt1b or Cpt1c.
- l-carnitine + hexacosanoyl coa n c260coa c47h82n7o17p3s ⇌ CoA + hexacosanoyl carnitine in the cytosol. carnitine O-palmitoyltransferase, encoded by Cpt1c or Cpt1b or Cpt1a.
- hexacosanoyl carnitine [cytosol] → hexacosanoyl carnitine [mitochondrion]. transport into the mitochondria (carnitine), encoded by Slc25a20.
- CoA + hexacosanoyl carnitine → l-carnitine + hexacosanoyl-coa (n-c26:0coa) in the mitochondrion. carnitine transferase, encoded by Cpt2.
- CoA + tridecanoylcarnitine ⇌ l-carnitine + tridecanoyl coenzyme a in the cytosol. Carnitine O-Palmitoyltransferase, encoded by Cpt1a or Cpt1c or Cpt1b.
- CoA + tetradecanoylcarnitine ⇌ l-carnitine + tetradecanoyl-coa (n-c14:0coa) in the cytosol. Carnitine O-Palmitoyltransferase, encoded by Cpt1a or Cpt1c or Cpt1b.
- 2 H+ + l-carnitine + 9e-tetradecenoyl coenzyme a ⇌ CoA + tetradecanoylcarnitine in the cytosol. Carnitine O-Palmitoyltransferase, encoded by Cpt1a or Cpt1c or Cpt1b.
- l-carnitine + tetradecanoyl-coa (n-c14:0coa) ⇌ CoA + tetradecanoylcarnitine in the cytosol. Production of Myristoylcarnitine, encoded by Cpt1b or Cpt1a or Cpt1c or Cpt2.
- tetradecanoylcarnitine [cytosol] → tetradecanoylcarnitine [mitochondrion]. transport into the mitochondria (carnitine), encoded by Slc25a20.
- l-carnitine + cis-7-tetradecenoyl-CoA ⇌ CoA + tetradecenoylcarnitine(7) in the cytosol. Carnitine O-Palmitoyltransferase, encoded by Cpt1a or Cpt1c or Cpt1b.
- l-carnitine + (5Z)-tetradecenoyl-CoA(4-) ⇌ CoA + tetradecenoylcarnitine(9) in the cytosol. Carnitine O-Palmitoyltransferase, encoded by Cpt1a or Cpt1c or Cpt1b.
- CoA + Vaccenyl carnitine ⇌ l-carnitine + cis-vaccenoyl CoA in the cytosol. Carnitine O-Palmitoyltransferase, encoded by Cpt1a or Cpt1c or Cpt1b.
- l-carnitine + (7Z)-octadecenoyl-CoA ⇌ CoA + octadecenoylcarnitine(11) in the cytosol. Carnitine O-Palmitoyltransferase, encoded by Cpt1a or Cpt1c or Cpt1b.
- CoA + nonadecanoylcarnitine ⇌ l-carnitine + nonadecanoyl coenzyme a in the cytosol. Carnitine O-Palmitoyltransferase, encoded by Cpt1a or Cpt1c or Cpt1b.
- atp c10h12n5o13p3 + CoA + nonadecanoic acid ⇌ amp c10h12n5o7p + diphosphate + nonadecanoyl coenzyme a in the cytosol. Long-Chain-Fatty-Acid Coenzyme A Ligase, encoded by Acsl4 or Acsbg1 or Acsl3 or Acsbg2 or Slc27a2 or Acsl1 or Acsl6 or Acsl5.
- h2o + nonadecanoyl coenzyme a → H+ + CoA + nonadecanoic acid in the cytosol. Palmitoyl Coenzyme A Hydrolase, encoded by LOC100753222 or LOC100753824 or Acot7 or Baat or LOC100756541 or Them5 or Them4 or LOC100772859 or LOC100773433 or LOC118238884.
- H+ + malonyl coa c24h33n7o19p3s + nonadecanoyl coenzyme a → co2 + CoA + 3-oxoheneicosanoyl coenzyme a in the cytosol. Very-Long-Chain 3-Oxoacyl Coenzyme A Synthase, encoded by Elovl5 or Elovl1 or Elovl4 or Elovl3 or Elovl7 or LOC100763438 or Elovl2.
- H+ + NADPH + 3-oxoheneicosanoyl coenzyme a → NADP+ + 3-hydroxyheneicosanoyl coenzyme a in the cytosol. Very-Long-Chain 3-Oxoacyl Coenzyme A Reductase, encoded by Hsd17b12.
- 3-hydroxyheneicosanoyl coenzyme a → h2o + (2e)-heneicosenoyl coenzyme a in the cytosol. Very-Long-Chain (3R)-3-Hydroxyacyl Coenzyme A Dehydratase, encoded by Hacd3 or Higd2a or Hacd1 or Hacd4 or Hacd2.
- H+ + NADPH + (2e)-heneicosenoyl coenzyme a → NADP+ + heneicosanoyl coenzyme a in the cytosol. Very-Long-Chain Enoyl Coenzyme A Reductase, encoded by Tecr or Tecrl.
- atp c10h12n5o13p3 + CoA + heneicosanoic acid ⇌ amp c10h12n5o7p + diphosphate + heneicosanoyl coenzyme a in the cytosol. Long-Chain-Fatty-Acid Coenzyme A Ligase, encoded by Acsl4 or Acsbg1 or Acsl3 or Acsbg2 or Slc27a2 or Acsl1 or Acsl6 or Acsl5.
- h2o + heneicosanoyl coenzyme a → H+ + CoA + heneicosanoic acid in the cytosol. Palmitoyl Coenzyme A Hydrolase, encoded by LOC100753222 or LOC100753824 or Acot7 or Baat or LOC100756541 or Them5 or Them4 or LOC100772859 or LOC100773433 or LOC118238884.
- CoA + heneicosanoylcarnitine ⇌ l-carnitine + heneicosanoyl coenzyme a in the cytosol. Carnitine O-Palmitoyltransferase, encoded by Cpt1a or Cpt1c or Cpt1b.
- l-carnitine + 13z-eicosenoyl coenzyme a ⇌ CoA + eicosenoylcarnitine(7) in the cytosol. Carnitine O-Palmitoyltransferase, encoded by Cpt1a or Cpt1c or Cpt1b.
- l-carnitine + 11-cis-eicosenoyl-coa ⇌ CoA + eicosenoylcarnitine(9) in the cytosol. Carnitine O-Palmitoyltransferase, encoded by Cpt1a or Cpt1c or Cpt1b.
- l-carnitine + 9z-eicosenoyl coenzyme a ⇌ CoA + eicosenoylcarnitine(11) in the cytosol. Carnitine O-Palmitoyltransferase, encoded by Cpt1a or Cpt1c or Cpt1b.
- l-carnitine + 8z,11z-eicosadienoyl coenzyme a ⇌ CoA + 8z,11z-eicosadienoylcarnitine in the cytosol. Carnitine O-Palmitoyltransferase, encoded by Cpt1a or Cpt1c or Cpt1b.
- l-carnitine + 5z,8z,11z-eicosatrienoyl coenzyme a ⇌ CoA + 5z,8z,11z-eicosatrienoylcarnitine in the cytosol. Carnitine O-Palmitoyltransferase, encoded by Cpt1a or Cpt1c or Cpt1b.
- CoA + docosanoylcarnitine ⇌ l-carnitine + docosanoyl coenzyme a in the cytosol. Carnitine O-Palmitoyltransferase, encoded by Cpt1a or Cpt1c or Cpt1b.
- l-carnitine + Docosenoyl-CoA ⇌ CoA + docosenoylcarnitine in the cytosol. Carnitine O-Palmitoyltransferase, encoded by Cpt1a or Cpt1c or Cpt1b.
- l-carnitine + 11z-docosenoyl coenzyme a ⇌ CoA + docosenoylcarnitine(11) in the cytosol. Carnitine O-Palmitoyltransferase, encoded by Cpt1a or Cpt1c or Cpt1b.
- CoA + octadecatrienoylcarnitine ⇌ l-carnitine + (9Z,12Z,15Z-Octadecatrienoyl) coenzyme A in the cytosol. Carnitine O-Palmitoyltransferase, encoded by Cpt1a or Cpt1c or Cpt1b.
- l-carnitine + 11z,14z,17z-eicosatrienoyl coenzyme a ⇌ CoA + 11z,14z,17z-eicosatrienoylcarnitine in the cytosol. Carnitine O-Palmitoyltransferase, encoded by Cpt1a or Cpt1c or Cpt1b.
- l-carnitine + 13z,16z,19z-docosatrienoyl coenzyme a ⇌ CoA + 13z,16z,19z-docosatrienoylcarnitine in the cytosol. Carnitine O-Palmitoyltransferase, encoded by Cpt1a or Cpt1c or Cpt1b.
- l-carnitine + all-cis-10,13,16,19-docosatetraenoyl-coa ⇌ CoA + 10z,13z,16z,19z-docosatetraenoylcarnitine in the cytosol. Carnitine O-Palmitoyltransferase, encoded by Cpt1a or Cpt1c or Cpt1b.
- l-carnitine + cis,cis-11,14-eicosadienoyl-coa ⇌ CoA + 11z,14z-eicosadienoylcarnitine in the cytosol. Carnitine O-Palmitoyltransferase, encoded by Cpt1a or Cpt1c or Cpt1b.
- l-carnitine + 13z,16z-docosadienoyl coenzyme a ⇌ H+ + CoA + 13z,16z-docosadienoylcarnitine in the cytosol. Carnitine O-Palmitoyltransferase, encoded by Cpt1a or Cpt1c or Cpt1b.
- l-carnitine + cis,cis,cis-10,13,16-docosatrienoyl-coa ⇌ CoA + 10z,13z,16z-docosatrienoylcarnitine in the cytosol. Carnitine O-Palmitoyltransferase, encoded by Cpt1a or Cpt1c or Cpt1b.
- l-carnitine + heptadecanoyl coa ⇌ CoA + heptadecanoyl carnitine in the cytosol. carnitine fatty-acyl transferase, encoded by Cpt1c or Cpt1b or Cpt1a.
- heptadecanoyl carnitine [cytosol] → heptadecanoyl carnitine [mitochondrion]. heptadecanoate transport into the mitochondria, encoded by Slc25a20.
- CoA + heptadecanoyl carnitine → l-carnitine + heptadecanoyl coa in the mitochondrion. heptadecanoate transport into the mitochondria, encoded by Cpt2.
- FAD + heptadecanoyl coa → FADH2 + (2e)-heptadecenoyl-coa in the mitochondrion. acyl-CoA dehydrogenase (n-C17:0), encoded by Acadm or Acadl or Acadvl or Acad9.
- h2o + (2e)-heptadecenoyl-coa → 3-hydroxyheptadecanoyl-coa in the mitochondrion. 3-hydroxyacyl-CoA dehydratase (n-C17:0), encoded by Hadha.
- NAD+ + 3-hydroxyheptadecanoyl-coa → H+ + NADH + 3-oxoheptadecanoyl-coa in the mitochondrion. 3-hydroxyacyl-CoA dehydrogenase (n-C17:0), encoded by Hsd17b10 or Hadha or Hadh.
- CoA + 3-oxoheptadecanoyl-coa → acetyl-coa + pentadecanoyl coenzyme a in the mitochondrion. acetyl-CoA C-acyltransferase (n-C17:0), encoded by Acaa2 or Hadhb.
- FAD + pentadecanoyl coenzyme a → FADH2 + (2e)-pentadecenoyl coenzyme a in the mitochondrion. acyl-CoA dehydrogenase (n-C15:0), encoded by Acadm or Acadl or Acadvl or Acad9.
- h2o + (2e)-pentadecenoyl coenzyme a → 3-hydroxypentadecanoyl coenzyme a in the mitochondrion. 3-hydroxyacyl-CoA dehydratase (n-C15:0), encoded by Hadha.
- NAD+ + 3-hydroxypentadecanoyl coenzyme a → H+ + NADH + 3-oxoisopentadecanoyl-CoA(4-) in the mitochondrion. 3-hydroxyacyl-CoA dehydrogenase (n-C15:0), encoded by Hadha or Hadh.
- CoA + 3-oxoisopentadecanoyl-CoA(4-) → acetyl-coa + tridecanoyl coenzyme a in the mitochondrion. acetyl-CoA C-acyltransferase (n-C15:0), encoded by Hadha or Hadhb or Acaa2.
- FAD + tridecanoyl coenzyme a → FADH2 + (2e)-tridecenoyl-coa in the mitochondrion. acyl-CoA dehydrogenase (n-C13:0), encoded by Acadm or Acadl or Acadvl or Acad9.
- h2o + (2e)-tridecenoyl-coa → 3-hydroxytridecanoyl-coa in the mitochondrion. 3-hydroxyacyl-CoA dehydratase (n-C13:0), encoded by Hadha or Echs1.
- NAD+ + 3-hydroxytridecanoyl-coa → H+ + NADH + 3-oxotridecanoyl-coa in the mitochondrion. 3-hydroxyacyl-CoA dehydrogenase (n-C13:0), encoded by Hsd17b10 or Hadha or Hadh.
- CoA + 3-oxotridecanoyl-coa → acetyl-coa + undecanoyl coenzyme a in the mitochondrion. acetyl-CoA C-acyltransferase (n-C13:0), encoded by Hadha or Hadhb or Acaa2.
- FAD + undecanoyl coenzyme a → FADH2 + (2e)-undecenoyl-coa in the mitochondrion. acyl-CoA dehydrogenase (n-C11:0), encoded by Acadm or Acadl or Acadvl or Acad9.
- h2o + (2e)-undecenoyl-coa → 3-hydroxyundecanoyl-coa in the mitochondrion. 3-hydroxyacyl-CoA dehydratase (n-C11:0), encoded by Hadha or Echs1.
- NAD+ + 3-hydroxyundecanoyl-coa → H+ + NADH + 3-oxoundecanoyl-coa in the mitochondrion. 3-hydroxyacyl-CoA dehydrogenase (n-C11:0), encoded by Hsd17b10 or Hadha or Hadh.
- CoA + 3-oxoundecanoyl-coa → acetyl-coa + nonanoyl coenzyme a in the mitochondrion. acetyl-CoA C-acyltransferase (n-C11:0), encoded by Acaa2 or Hadhb.
- FAD + nonanoyl coenzyme a → FADH2 + (2e)-nonenoyl-coa in the mitochondrion. acyl-CoA dehydrogenase (n-C9:0), encoded by Acadm or Acadl or Acadvl or Acad9.
- h2o + (2e)-nonenoyl-coa → (3R)-hydroxynonanoyl-CoA in the mitochondrion. 3-hydroxyacyl-CoA dehydratase (n-C9:0), encoded by Hadha.
- NAD+ + (3R)-hydroxynonanoyl-CoA → H+ + NADH + 3-oxononanoyl-coa in the mitochondrion. 3-hydroxyacyl-CoA dehydrogenase (n-C9:0), encoded by Hadha or Hadh.
- CoA + 3-oxononanoyl-coa → acetyl-coa + heptanoyl coenzyme a in the mitochondrion. acetyl-CoA C-acyltransferase (n-C9:0), encoded by Acaa2 or Hadhb.
- FAD + heptanoyl coenzyme a → FADH2 + (2e)-heptenoyl-coa in the mitochondrion. acyl-CoA dehydrogenase (n-C7:0), encoded by Acadm or Acadl or Acadvl or Acad9.
- h2o + (2e)-heptenoyl-coa → 3-hydroxyheptanoyl-coa in the mitochondrion. 3-hydroxyacyl-CoA dehydratase (n-C7:0), encoded by Hadha.
- NAD+ + 3-hydroxyheptanoyl-coa → H+ + NADH + 3-oxoheptanoyl-coa in the mitochondrion. 3-hydroxyacyl-CoA dehydrogenase (n-C7:0), encoded by Hadha or Hadh.
- CoA + 3-oxoheptanoyl-coa → acetyl-coa + pentanoyl coenzyme a in the mitochondrion. acetyl-CoA C-acyltransferase (n-C7:0), encoded by Acaa2 or Hadhb.
- FAD + pentanoyl coenzyme a → FADH2 + (2e)-pentenoyl-coa in the mitochondrion. acyl-CoA dehydrogenase (n-C5:0), encoded by Acadm or Acadl or Acadvl or Acad9.
- h2o + (2e)-pentenoyl-coa → (S)-3-hydroxypentanoyl-CoA in the mitochondrion. 3-hydroxyacyl-CoA dehydratase (n-C5:0), encoded by Hadha.
- NAD+ + (S)-3-hydroxypentanoyl-CoA → H+ + NADH + 3-oxopentanoyl-coa in the mitochondrion. 3-hydroxyacyl-CoA dehydrogenase (n-C5:0), encoded by Hadha or Hadh.
- CoA + 3-oxopentanoyl-coa → acetyl-coa + propanoyl-coa in the mitochondrion. acetyl-CoA C-acyltransferase (n-C5:0), encoded by Acaa2 or Hadhb.
- h2o + (2e)-heptadecenoyl-coa → 3-hydroxyheptadecanoyl-coa in the mitochondrion. Enoyl Coenzyme A Hydratase, encoded by Hadha or Echs1.
- h2o + CoA + NAD+ + FAD + heptadecanoyl coa → acetyl-coa + H+ + NADH + FADH2 + pentadecanoyl coenzyme a in the mitochondrion. Beta oxidation of long chain fatty acid (odd chain), encoded by (Acadl or Acadvl or Acad9) and Hadha and Hadhb.
- FAD + heptadecanoyl coa → FADH2 + trans-2-heptadecenoyl-CoA(4-) in the mitochondrion. Dehydrogenation of Heptadecanoyl Coa, encoded by Acadl.
- h2o + trans-2-heptadecenoyl-CoA(4-) → CoA + H+ + trans-delta-2-heptadecanoic acid in the mitochondrion. Hydrolysis of Heptadecenoyl Coa, encoded by LOC100753522 or Acot7 or LOC100761464 or Acot13.
- l-carnitine + Lignoceroyl coenzyme A ⇌ CoA + Tetracosanoyl-carnitine in the cytosol. carnitine O-palmitoyltransferase, encoded by Cpt1c or Cpt1b or Cpt1a.
- Tetracosanoyl-carnitine [cytosol] → Tetracosanoyl-carnitine [mitochondrion]. transport into the mitochondria (carnitine), encoded by Slc25a20.
- CoA + Tetracosanoyl-carnitine → l-carnitine + Lignoceroyl coenzyme A in the mitochondrion. transport into the mitochondria (carnitine), encoded by Cpt2.
- h2o + Lignoceroyl coenzyme A ⇌ CoA + H+ + lignocerate; tetracosanoic acid in the mitochondrion. RE0579, encoded by LOC100772859 or Acot7.
- l-carnitine + 6Z,9Z-octadecadienoyl-CoA ⇌ CoA + linoelaidyl carnitine in the cytosol. carnitine O-palmitoyltransferase, encoded by Cpt1b or Cpt1a or Cpt1c.
- linoelaidyl carnitine [cytosol] → linoelaidyl carnitine [mitochondrion]. transport into the mitochondria (carnitine), encoded by Slc25a20.
- CoA + linoelaidyl carnitine → l-carnitine + 6Z,9Z-octadecadienoyl-CoA in the mitochondrion. carnitine transferase, encoded by Cpt2.
- FAD + 6Z,9Z-octadecadienoyl-CoA → FADH2 + trans,trans,trans-2,9,12-octadecatrienoyl-coa in the mitochondrion. acyl-CoA dehydrogenase (n-6,C18:2), encoded by Acadm or Acadl or Acadvl or Acad9.
- h2o + trans,trans,trans-2,9,12-octadecatrienoyl-coa → (3S)-3-Hydroxylinoleoyl-CoA in the mitochondrion. 3-hydroxyacyl-CoA dehydratase (n-6,C18:2), encoded by Hadha.
- NAD+ + (3S)-3-Hydroxylinoleoyl-CoA → H+ + NADH + 3-oxo-(9E,12E)-octadecadienoyl-CoA in the mitochondrion. 3-hydroxyacyl-CoA dehydrogenase (n-6,C18:2), encoded by Hsd17b10 or Hadha or Hadh.
- CoA + 3-oxo-(9E,12E)-octadecadienoyl-CoA → acetyl-coa + trans7,10-hexadecadienoyl coenzyme a in the mitochondrion. acetyl-CoA C-acyltransferase (n-6,C18:2), encoded by Acaa2 or Hadhb.
- FAD + trans7,10-hexadecadienoyl coenzyme a → FADH2 + trans,trans,trans-2,7,10-hexadecatrienoyl-coa in the mitochondrion. acyl-CoA dehydrogenase (n-6,C16:2), encoded by Acadm or Acadl or Acadvl or Acad9.
- h2o + trans,trans,trans-2,7,10-hexadecatrienoyl-coa → (S)-3-Hydroxy-7Z,10Z-Hexadecadienoyl-CoA in the mitochondrion. 3-hydroxyacyl-CoA dehydratase (n-6,C16:2), encoded by Hadha.
- NAD+ + (S)-3-Hydroxy-7Z,10Z-Hexadecadienoyl-CoA → H+ + NADH + 3-Oxo-7Z,10Z-Hexadecadienoyl-CoA in the mitochondrion. 3-hydroxyacyl-CoA dehydrogenase (n-6,C16:2), encoded by Hsd17b10 or Hadha or Hadh.
- CoA + 3-Oxo-7Z,10Z-Hexadecadienoyl-CoA → acetyl-coa + trans5,8tetradecadienoyl coenzyme a in the mitochondrion. acetyl-CoA C-acyltransferase (n-6,C16:2), encoded by Acaa2 or Hadhb.
- FAD + trans5,8tetradecadienoyl coenzyme a → FADH2 + trans,trans,trans-2,5,8-tetradecatrienoyl-coa in the mitochondrion. acyl-CoA dehydrogenase (n-6,C14:2), encoded by Acadm or Acadl or Acadvl or Acad9.
- h2o + trans,trans,trans-2,5,8-tetradecatrienoyl-coa → (S)-3-hydroxy-(5E,8E)-tetradecadienoyl-CoA in the mitochondrion. 3-hydroxyacyl-CoA dehydratase (n-6,C14:2), encoded by Hadha.
- NAD+ + (S)-3-hydroxy-(5E,8E)-tetradecadienoyl-CoA → H+ + NADH + (S)-3-hydroxy-(5E,8E)-tetradecadienoyl-CoA in the mitochondrion. 3-hydroxyacyl-CoA dehydrogenase (n-6,C14:2), encoded by Hsd17b10 or Hadha or Hadh.
- CoA + (S)-3-hydroxy-(5E,8E)-tetradecadienoyl-CoA → acetyl-coa + trans 3,6 dodecadienoyl coenzyme a in the mitochondrion. acetyl-CoA C-acyltransferase (n-6,C14:2), encoded by Acaa2 or Hadhb.
- trans 3,6 dodecadienoyl coenzyme a ⇌ trans 2,6 dodecadienoyl coenzyme a in the mitochondrion. Dodecenoyl-CoA isomerase (n-6,C12:2), encoded by Eci1.
- h2o + trans 2,6 dodecadienoyl coenzyme a → (3s)-3-hydroxydodec-cis-6-enoyl-coa in the mitochondrion. 3-hydroxyacyl-CoA dehydratase (n-6,C12:1), encoded by Hadha.
- h2o + trans7,10-hexadecadienoyl coenzyme a → CoA + H+ + 7z,10z-hexadecadienoic acid in the mitochondrion. Hydrolysis of Trans7, 10-Hexadecadienoylcoa to 7Z, 10Z-Hexadecadienoic Acid, encoded by Acot13.
- NAD+ + (3S)-3-Hydroxylinoleoyl-CoA → H+ + NADH + 3-oxolinoleoyl-coa; 3-oxo-(9z,12z)-9,12-octadecadienoyl coa in the mitochondrion. 3-hydroxyacyl-CoA dehydrogenase (n-6,C18:2), encoded by Hadha.
- CoA + 3-oxolinoleoyl-coa; 3-oxo-(9z,12z)-9,12-octadecadienoyl coa → acetyl-coa + cis,cis-palmito-7,10-dienoyl coenzyme a in the mitochondrion. acetyl-CoA C-acyltransferase (n-6,C18:2), encoded by Acaa2 or Hadhb.
- h2o + CoA + NAD+ + FAD + cis,cis-palmito-7,10-dienoyl coenzyme a → acetyl-coa + H+ + NADH + FADH2 + cis,cis-myristo-5,8-dienoyl coenzyme a in the mitochondrion. Beta oxidation of fatty acid, encoded by (Acadvl or Acadl) and Hadha and Hadhb.
- FAD + cis,cis-palmito-7,10-dienoyl coenzyme a → FADH2 + trans,cis,cis-2,7,10-hexadecatrienoyl-coa in the mitochondrion. acyl-CoA dehydrogenase (n-6,C16:2), encoded by Acadl or Acadvl or Acad9.
- h2o + trans,cis,cis-2,7,10-hexadecatrienoyl-coa ⇌ (3S)-3-Hydroxy-cis,cis-palmito-7,10-dienoyl-CoA in the mitochondrion. 3-hydroxyacyl-CoA dehydratase (n-6,C16:2), encoded by Hadha.
- NAD+ + (3S)-3-Hydroxy-cis,cis-palmito-7,10-dienoyl-CoA → H+ + NADH + 3-oxo-(7Z,10Z)-hexadecadienoyl-CoA in the mitochondrion. 3-hydroxyacyl-CoA dehydrogenase (n-6,C16:2), encoded by Hadha.
- CoA + 3-oxo-(7Z,10Z)-hexadecadienoyl-CoA → acetyl-coa + cis,cis-myristo-5,8-dienoyl coenzyme a in the mitochondrion. acetyl-CoA C-acyltransferase (n-6,C16:2), encoded by Acaa2 or Hadhb.
- h2o + trans,cis,cis-2,9,12-octadecatrienoyl coenzyme a ⇌ (3S)-3-Hydroxylinoleoyl-CoA in the mitochondrion. 3-hydroxyacyl-CoA dehydratase (n-6,C18:2), encoded by Hadha.
- 8 h2o + 8 CoA + 8 NAD+ + 6 FAD + 6Z,9Z-octadecadienoyl-CoA → 9 acetyl-coa + 8 H+ + 8 NADH + 6 FADH2 in the mitochondrion. Enoyl Coenzyme A Hydratase, encoded by Hsd17b10 or Acadvl or Acadl or Acadm or Echs1 or Hadhb or Acaa2 or Acad9.
- l-carnitine + linoleic coenzyme a ⇌ CoA + linoleyl carnitine in the cytosol. Palmitoyl-CoA:L-carnitine O-palmitoyltransferase Fatty acid metabolism EC:2.3.1.21, encoded by Cpt1c or Cpt1b or Cpt1a.
- linoleyl carnitine [cytosol] → linoleyl carnitine [mitochondrion]. transport into the mitochondria (carnitine), encoded by Slc25a20.
- CoA + linoleyl carnitine → l-carnitine + linoleic coenzyme a in the mitochondrion. carnitine transferase, encoded by Cpt2.
- h2o + linoleic coenzyme a → CoA + H+ + Linoleic Acid in the mitochondrion. mitochondrial acyl-CoA thioesterase (C18:13), encoded by Acot7 or Acot11 or Acot13 or Them4 or Them5.
- CoA + atp c10h12n5o13p3 + Linoleic Acid ⇌ amp c10h12n5o7p + diphosphate + linoleic coenzyme a in the mitochondrion. Long-Chain-Fatty-Acid- Coenzyme A Ligase, encoded by Acsl4 or Acsl3 or Acsl1 or Acsl5 or Acsl6.
- h2o + CoA + NAD+ + FAD + linoleic coenzyme a → acetyl-coa + H+ + NADH + FADH2 + cis,cis-palmito-7,10-dienoyl coenzyme a in the mitochondrion. Beta oxidation of fatty acid, encoded by (Acadl or Acadvl) and Hadha and Hadhb.
- h2o + CoA + NAD+ + FAD + linoleic coenzyme a → acetyl-coa + H+ + NADH + FADH2 + 7,10-hexadecadienoyl coenzyme a in the mitochondrion. Fatty Acid Beta Oxidation (C18:2->C16:2), Mitochondrial, encoded by (Acadl or Acadvl) and Hadha and Hadhb.
- h2o + CoA + NAD+ + FAD + 7,10-hexadecadienoyl coenzyme a → acetyl-coa + H+ + NADH + FADH2 + cis,cis-myristo-5,8-dienoyl coenzyme a in the mitochondrion. Fatty Acid Beta Oxidation (C16:2->C14:2), Mitochondrial, encoded by Acadvl and Hadha and Hadhb.
- FAD + linoleic coenzyme a → FADH2 + trans,cis,cis-2,9,12-octadecatrienoyl coenzyme a in the mitochondrion. acyl-CoA dehydrogenase (n-6,C18:2), encoded by Acadl or Acadvl or Acad9.
- l-carnitine + (9Z,12Z,15Z-Octadecatrienoyl) coenzyme A ⇌ CoA + alpha-linolenyl carnitine in the cytosol. carnitine O-palmitoyltransferase, encoded by Cpt1c or Cpt1b or Cpt1a.
- alpha-linolenyl carnitine [cytosol] → alpha-linolenyl carnitine [mitochondrion]. transport into the mitochondria (carnitine), encoded by Slc25a20.
- CoA + alpha-linolenyl carnitine → l-carnitine + (9Z,12Z,15Z-Octadecatrienoyl) coenzyme A in the mitochondrion. carnitine transferase, encoded by Cpt2.
- h2o + (9Z,12Z,15Z-Octadecatrienoyl) coenzyme A ⇌ (S)-3-hyroxy-(9Z,12Z,15Z)-octadecatrienoyl-CoA in the mitochondrion. 3-hydroxyacyl-CoA dehydratase (n-3,C18:3), encoded by Hadha.
- NAD+ + (S)-3-hyroxy-(9Z,12Z,15Z)-octadecatrienoyl-CoA → H+ + NADH + 3-oxo-(9Z,12Z,15Z)-octadecatrienoyl-CoA in the mitochondrion. 3-hydroxyacyl-CoA dehydrogenase (n-3,C18:3), encoded by Hadha.
- CoA + 3-oxo-(9Z,12Z,15Z)-octadecatrienoyl-CoA → acetyl-coa + (7Z,10Z,13Z)-hexadecatrienoyl-CoA in the mitochondrion. acetyl-CoA C-acyltransferase (n-3,C18:3), encoded by Acaa2 or Hadhb.
- FAD + (7Z,10Z,13Z)-hexadecatrienoyl-CoA → FADH2 + 2,7,10,13-hexadecatetraenoyl coenzyme a in the mitochondrion. acyl-CoA dehydrogenase (n-3,C16:3), encoded by Acadl or Acadvl or Acad9.
- h2o + 2,7,10,13-hexadecatetraenoyl coenzyme a ⇌ (S)-3-hydroxy-(7Z,10Z,13Z)-hexadecatrienoyl-CoA in the mitochondrion. 3-hydroxyacyl-CoA dehydratase (n-3,C16:3), encoded by Hadha.
- NAD+ + (S)-3-hydroxy-(7Z,10Z,13Z)-hexadecatrienoyl-CoA → H+ + NADH + 3-oxo-(7Z,10Z,13Z)-hexadecatrienoyl-CoA in the mitochondrion. 3-hydroxyacyl-CoA dehydrogenase (n-3,C16:3), encoded by Hadha.
- CoA + 3-oxo-(7Z,10Z,13Z)-hexadecatrienoyl-CoA → acetyl-coa + cis,cis,cis-5,8,11-tetradecatrienoyl-coa in the mitochondrion. acetyl-CoA C-acyltransferase (n-3,C16:3), encoded by Acaa2 or Hadhb.
- h2o + (7Z,10Z,13Z)-hexadecatrienoyl-CoA → CoA + H+ + (z,z,z)-7,10,13-hexadecatrienoic acid in the mitochondrion. Hydrolysis of 7, 10, 13-Hexadecatrienoylcoa to 7, 10, 13-Hexadecatrienoic Acid, encoded by Acot7 or LOC100761464 or Acot13.
- 8 h2o + 8 CoA + 8 NAD+ + 5 FAD + (9Z,12Z,15Z-Octadecatrienoyl) coenzyme A → 9 acetyl-coa + 8 H+ + 8 NADH + 5 FADH2 in the mitochondrion. Enoyl Coenzyme A Hydratase, encoded by Hsd17b10 or Acadvl or Acadl or Acadm or Echs1 or Hadhb or Acaa2 or Acad9.
- l-carnitine + gamma-linolenoyl-coa ⇌ CoA + gamma-linolenyl carnitine in the cytosol. carnitine O-palmitoyltransferase, encoded by Cpt1c or Cpt1b or Cpt1a.
- gamma-linolenyl carnitine [cytosol] → gamma-linolenyl carnitine [mitochondrion]. transport into the mitochondria (carnitine), encoded by Slc25a20.
- CoA + gamma-linolenyl carnitine → l-carnitine + gamma-linolenoyl-coa in the mitochondrion. carnitine transferase, encoded by Cpt2.
- l-carnitine + nervonyl coenzyme a ⇌ CoA + nervonyl carnitine; cis-15-tetracosenoyl carnitin 24:1 cis, in the cytosol. carnitine O-palmitoyltransferase, encoded by Cpt1c or Cpt1b or Cpt1a.
- nervonyl carnitine; cis-15-tetracosenoyl carnitin 24:1 cis, [cytosol] → nervonyl carnitine; cis-15-tetracosenoyl carnitin 24:1 cis, [mitochondrion]. transport into the mitochondria (carnitine), encoded by Slc25a20.
- CoA + nervonyl carnitine; cis-15-tetracosenoyl carnitin 24:1 cis, → l-carnitine + nervonyl coa; (z)-tetracos-15-enoyl coa in the mitochondrion. carnitine transferase, encoded by Cpt2.
- l-carnitine + cis-vaccenoyl CoA ⇌ CoA + 11-octadecenoyl carnitine in the cytosol. transport of 11-octadecenoyl carnitine into the mitochondrial matrix, encoded by Cpt1a or Cpt1b or Cpt1c.
- 11-octadecenoyl carnitine [cytosol] ⇌ 11-octadecenoyl carnitine [mitochondrion]. transport of 11-octadecenoyl carnitine into the mitochondrial matrix, encoded by Slc25a20.
- CoA + 11-octadecenoyl carnitine → l-carnitine + cis-vaccenoyl CoA in the mitochondrion. transport of 11-octadecenoyl carnitine into the mitochondrial matrix, encoded by Cpt2.
- l-carnitine + pentadecanoyl coenzyme a ⇌ CoA + pendtadenoyl carnitine in the cytosol. carnitine fatty-acyl transferase, encoded by Cpt1a or Cpt1b or Cpt1c.
- pendtadenoyl carnitine [cytosol] → pendtadenoyl carnitine [mitochondrion]. pentadecanoate transport into the mitochondria, encoded by Slc25a20.
- CoA + pendtadenoyl carnitine → l-carnitine + pentadecanoyl coenzyme a in the mitochondrion. pentadecanoate transport into the mitochondria, encoded by Cpt2.
- H+ + l-carnitine + malonyl coa c24h33n7o19p3s ⇌ CoA + Malonylcarnitine in the cytosol. Malonylcoa->Malonylcarnitine, encoded by Cpt1b or Cpt1a or Cpt1c or Cpt2.
- l-carnitine + rtotal2coa c ⇌ CoA + rtotal2crn in the cytosol. carnitine fatty-acyl transferase, encoded by Cpt1c or Cpt1b or Cpt1a.
- rtotal2crn [cytosol] → rtotal2crn [mitochondrion]. R group transport into the mitochondria, encoded by Slc25a20.
- CoA + rtotal2crn → l-carnitine + rtotal2coa in the mitochondrion. R group transport into the mitochondria, encoded by Cpt2.
- l-carnitine + rtotal3coa c ⇌ CoA + rtotal3crn c in the cytosol. carnitine fatty-acyl transferase, encoded by Cpt1c or Cpt1b or Cpt1a.
- rtotal3crn c [cytosol] → rtotal3crn c [mitochondrion]. R group transport into the mitochondria, encoded by Slc25a20.
- CoA + rtotal3crn c → l-carnitine + rtotal3coa c in the mitochondrion. R group transport into the mitochondria, encoded by Cpt2.
- rtotalcoa c + l-carnitine ⇌ CoA + rtotalcrn in the cytosol. carnitine fatty-acyl transferase, encoded by Cpt1c or Cpt1b or Cpt1a.
- rtotalcrn [cytosol] → rtotalcrn [mitochondrion]. R group transport into the mitochondria, encoded by Slc25a20.
- CoA + rtotalcrn → l-carnitine + rtotalcoa in the mitochondrion. R group transport into the mitochondria, encoded by Cpt2.
- l-carnitine + stearidonyl coenzyme a ⇌ CoA + stearidonyl carnitine in the cytosol. carnitine O-palmitoyltransferase, encoded by Cpt1c or Cpt1b or Cpt1a.
- stearidonyl carnitine [cytosol] → stearidonyl carnitine [mitochondrion]. transport into the mitochondria (carnitine), encoded by Slc25a20.
- CoA + stearidonyl carnitine → l-carnitine + stearidonyl coenzyme a in the mitochondrion. carnitine transferase, encoded by Cpt2.
- l-carnitine + tetracosapentaenoyl coenzyme a, n-3 ⇌ CoA + tetracosapentaenoyl carnitine 3 in the cytosol. carnitine O-palmitoyltransferase, encoded by Cpt1c or Cpt1b or Cpt1a.
- tetracosapentaenoyl carnitine 3 [cytosol] → tetracosapentaenoyl carnitine 3 [mitochondrion]. transport into the mitochondria (carnitine), encoded by Slc25a20.
- CoA + tetracosapentaenoyl carnitine 3 → l-carnitine + tetracosapentaenoyl coenzyme a, n-3 in the mitochondrion. carnitine transferase, encoded by Cpt2.
- l-carnitine + tetracosapentaenoyl coenzyme a, n-6 ⇌ CoA + tetracosapentaenoyl carnitine 6 in the cytosol. carnitine O-palmitoyltransferase, encoded by Cpt1c or Cpt1b or Cpt1a.
- tetracosapentaenoyl carnitine 6 [cytosol] → tetracosapentaenoyl carnitine 6 [mitochondrion]. transport into the mitochondria (carnitine), encoded by Slc25a20.
- CoA + tetracosapentaenoyl carnitine 6 → l-carnitine + tetracosapentaenoyl coenzyme a, n-6 in the mitochondrion. carnitine transferase, encoded by Cpt2.
- FAD + tetracosapentaenoyl coenzyme a, n-6 → FADH2 + (6Z,9Z,12Z,15Z)-tetracosahexaenoyl-CoA in the mitochondrion. acyl-CoA dehydrogenase (n-6,C24:5), encoded by Acadvl.
- h2o + (6Z,9Z,12Z,15Z)-tetracosahexaenoyl-CoA ⇌ (S)-3-hydroxy-(6Z,9Z,12Z,15Z,18Z)-tetracosapentaenoyl-CoA in the mitochondrion. 3-hydroxyacyl-CoA dehydratase (n-6,C24:5), encoded by Hadha.
- NAD+ + (S)-3-hydroxy-(6Z,9Z,12Z,15Z,18Z)-tetracosapentaenoyl-CoA → H+ + NADH + (6Z,9Z,12Z,15Z,18Z)-3-oxotetracosapentaenoyl-CoA(4-) in the mitochondrion. 3-hydroxyacyl-CoA dehydrogenase (n-6,C24:5), encoded by Hadha.
- CoA + (6Z,9Z,12Z,15Z,18Z)-3-oxotetracosapentaenoyl-CoA(4-) → acetyl-coa + docosa-4,7,10,13,16-pentaenoyl coenzyme a in the mitochondrion. acetyl-CoA C-acyltransferase (n-6,C24:5), encoded by Acaa2 or Hadhb.
- l-carnitine + tetracosatetraenoyl coenzyme a ⇌ CoA + tetracosatetraenoyl carnitine in the cytosol. carnitine O-palmitoyltransferase, encoded by Cpt1c or Cpt1b or Cpt1a.
- tetracosatetraenoyl carnitine [cytosol] → tetracosatetraenoyl carnitine [mitochondrion]. transport into the mitochondria (carnitine), encoded by Slc25a20.
- CoA + tetracosatetraenoyl carnitine → l-carnitine + tetracosatetraenoyl coenzyme a in the mitochondrion. carnitine transferase, encoded by Cpt2.
- FAD + tetracosatetraenoyl coenzyme a → FADH2 + 2-trans-9,12,15,18-all-cis-tetracosapentaenoyl-coa in the mitochondrion. acyl-CoA dehydrogenase (n-6,C24:4), encoded by Acadvl.
- h2o + 2-trans-9,12,15,18-all-cis-tetracosapentaenoyl-coa ⇌ 3(s)-hydroxy-tetracosa-12,15,18,21-all-cis-tetraenoyl-coa in the mitochondrion. 3-hydroxyacyl-CoA dehydratase (n-6,C24:4), encoded by Hadha.
- NAD+ + 3(s)-hydroxy-tetracosa-12,15,18,21-all-cis-tetraenoyl-coa → H+ + NADH + 3-oxo-tetracosa-9,12,15,18-all-cis-tetraenoyl-coa in the mitochondrion. 3-hydroxyacyl-CoA dehydrogenase (n-6,C24:4), encoded by Hadha.
- CoA + 3-oxo-tetracosa-9,12,15,18-all-cis-tetraenoyl-coa → acetyl-coa + adrenyl coenzyme a in the mitochondrion. acetyl-CoA C-acyltransferase (n-6,C24:4), encoded by Acaa2 or Hadhb.
- l-carnitine + timnodonyl coenzyme a ⇌ CoA + O-timnodonyl-L-carnitine in the cytosol. carnitine O-palmitoyltransferase, encoded by Cpt1b or Cpt1a or Cpt1c or Cpt2.
- O-timnodonyl-L-carnitine [cytosol] → O-timnodonyl-L-carnitine [mitochondrion]. transport into the mitochondria (carnitine), encoded by Slc25a20.
- CoA + O-timnodonyl-L-carnitine → l-carnitine + timnodonyl coenzyme a in the mitochondrion. carnitine transferase, encoded by Cpt2.
- h2o + (9Z,12Z,15Z-Octadecatrienoyl) coenzyme A → H+ + CoA + alpha-linolenic acid, c18:3, n-3 in the cytosol. acyl-CoA thioesterase (C18:32), encoded by Acot7 or Acot11 or Acot13 or LOC100773433.
- atp c10h12n5o13p3 + CoA + alpha-linolenic acid, c18:3, n-3 → amp c10h12n5o7p + diphosphate + (9Z,12Z,15Z-Octadecatrienoyl) coenzyme A in the cytosol. fatty-acid--CoA ligase (EC 6.2.1.3), encoded by Acsl1 or Acsl3 or Acsbg1 or Acsl4 or Acsl6 or LOC100772169 or Acsbg2 or Acsl5 or LOC100773414 or Slc27a3.
- H+ + o2 + NADPH + (9Z,12Z,15Z-Octadecatrienoyl) coenzyme A → 2 h2o + NADP+ + stearidonyl coenzyme a in the cytosol. HMR 2472, encoded by Fads2 or Fads1 or Fads3.
- atp c10h12n5o13p3 + CoA + stearidonic acid c18:4, n-3 ⇌ amp c10h12n5o7p + diphosphate + stearidonyl coenzyme a in the cytosol. fatty-acid--CoA ligase, encoded by Acsl1 or Acsl3 or Acsbg1 or Acsl4 or Acsl6 or LOC100772169 or Acsbg2 or Acsl5 or LOC100773414 or Slc27a3.
- h2o + stearidonyl coenzyme a → H+ + CoA + stearidonic acid c18:4, n-3 in the cytosol. acyl-CoA thioesterase (C18:4), encoded by Acot7 or Acot11 or Acot13 or LOC100773433.
- atp c10h12n5o13p3 + 8 H+ + CoA + stearidonic acid c18:4, n-3 → amp c10h12n5o7p + diphosphate + stearoyl-coa (n-c18:0coa) in the cytosol. Long-Chain-Fatty-Acid---Coa Ligase, encoded by Slc27a1 or Slc27a4 or Acsl4 or Acsl3 or Acsbg2 or Slc27a2 or Acsl1 or Acsl6 or Acsl5 or Acsbg1 or Slc27a3.
- H+ + o2 + NADPH + stearoyl-coa (n-c18:0coa) → 2 h2o + NADP+ + (7Z)-octadecenoyl-CoA in the cytosol. Stearoyl Coenzyme A 9-Desaturase, encoded by LOC100750890 or Scd5.
- h2o + (7Z)-octadecenoyl-CoA → H+ + CoA + 7z-octadecenoic acid in the cytosol. Palmitoyl Coenzyme A Hydrolase, encoded by LOC100753222 or LOC100753824 or Acot7 or Baat or LOC100756541 or Them5 or Them4 or LOC100772859 or LOC100773433 or LOC118238884.
- atp c10h12n5o13p3 + CoA + 7z-octadecenoic acid ⇌ amp c10h12n5o7p + diphosphate + 13z-octadecenoyl coenzyme a in the cytosol. Long-Chain-Fatty-Acid Coenzyme A Ligase, encoded by Acsl4 or Acsbg1 or Acsl3 or Acsbg2 or Slc27a2 or Acsl1 or Acsl6 or Acsl5.
- atp c10h12n5o13p3 + CoA + 13z-octadecenoic acid ⇌ amp c10h12n5o7p + diphosphate + 13z-octadecenoyl coenzyme a in the cytosol. Long-Chain-Fatty-Acid Coenzyme A Ligase, encoded by Acsl4 or Acsbg1 or Acsl3 or Acsbg2 or Slc27a2 or Acsl1 or Acsl6 or Acsl5.